One subsystem of . (ModelSEED/MicrobiomeNotebooks), a genome-scale metabolic model of Bacteroides eggerthii DSM 20697: 19 reactions and 36 genes.
The model file names no subsystems; reactions are grouped by the subsystem or pathway that their identifiers have in BiGG, VMH, KEGG or MetaCyc, so a group may be only a fragment of its pathway.

1. Carbon-dioxide:ammonia ligase (ADP-forming,carbamate-phosphorylating), EC 6.3.4.16, 6.3.4.16-
   H2O + 2 ATP + CO2 + NH3 → 2 ADP + Phosphate + 3 H+ + Carbamoylphosphate  (cytosol)
   Genes: LKAJBD_12285

2. L-Aspartic acid:oxygen oxidoreductase (deaminating), EC 1.4.3.16, 1.4.3.2
   H2O + O2 + L-Aspartate → NH3 + H2O2 + Oxaloacetate  (cytosol)
   Genes: LKAJBD_02960

3. L-Aspartate:2-oxoglutarate aminotransferase, EC 2.6.1.1
   2-Oxoglutarate + L-Aspartate ⇌ L-Glutamate + Oxaloacetate  (cytosol)
   Genes: LKAJBD_00330 or LKAJBD_04950 or LKAJBD_10455 or LKAJBD_12455 or LKAJBD_00330

4. L-Alanine:2-oxoglutarate aminotransferase, EC 2.6.1.2
   2-Oxoglutarate + L-Alanine ⇌ Pyruvate + L-Glutamate  (cytosol)
   Genes: LKAJBD_10455

5. L-Alanine:NAD+ oxidoreductase (deaminating), EC 1.4.1.1
   H2O + NAD + L-Alanine ⇌ NADH + NH3 + Pyruvate + H+  (cytosol)
   Genes: LKAJBD_13760

6. L-glutamine:D-fructose-6-phosphate isomerase (deaminating), EC 2.6.1.16
   L-Glutamine + D-fructose-6-phosphate ⇌ L-Glutamate + D-Glucosamine phosphate  (cytosol)
   Genes: LKAJBD_10820

7. L-Glutamate:NAD+ oxidoreductase (deaminating), EC 1.4.1.2, 1.4.1.3, 1.4.1.4
   H2O + NAD + L-Glutamate ⇌ NADH + NH3 + 2-Oxoglutarate + H+  (cytosol)
   Genes: LKAJBD_16900 or LKAJBD_16995

8. L-Glutamate:NADP+ oxidoreductase (deaminating), EC 1.4.1.3, 1.4.1.4
   H2O + NADP + L-Glutamate ⇌ NADPH + NH3 + 2-Oxoglutarate + H+  (cytosol)
   Genes: LKAJBD_16900 or LKAJBD_16995 or LKAJBD_10810 or LKAJBD_03450 or LKAJBD_03835 or LKAJBD_04100 or LKAJBD_05280 or LKAJBD_10815 or LKAJBD_12305

9. L-Glutamate:NADP+ oxidoreductase (transaminating), EC 1.4.1.13
   NADP + 2 L-Glutamate ⇌ NADPH + 2-Oxoglutarate + L-Glutamine + H+  (cytosol)
   Genes: (LKAJBD_03450 or LKAJBD_03835 or LKAJBD_04100 or LKAJBD_05280 or LKAJBD_10815 or LKAJBD_12305) and LKAJBD_10810

10. L-aspartate:L-glutamine amido-ligase (AMP-forming), EC 6.3.5.4
   H2O + ATP + L-Aspartate + L-Glutamine → PPi + AMP + L-Glutamate + 2 H+ + L-Asparagine  (cytosol)
   Genes: LKAJBD_10560 or LKAJBD_10805

11. L-Glutamate:ammonia ligase (ADP-forming), EC 6.3.1.2
   ATP + NH3 + L-Glutamate → ADP + Phosphate + L-Glutamine + H+  (cytosol)
   Genes: LKAJBD_08360 or LKAJBD_15690 or LKAJBD_08360 or LKAJBD_10770 or LKAJBD_15690 or LKAJBD_10770

12. L-Glutamine amidohydrolase, EC 3.5.1.2, 3.5.1.38, 6.3.5.4
   H2O + L-Glutamine → NH3 + L-Glutamate  (cytosol)
   Genes: LKAJBD_10830 and LKAJBD_09185 and LKAJBD_13770 and (LKAJBD_00780 or LKAJBD_10835)

13. L-glutamate 1-carboxy-lyase (4-aminobutanoate-forming), EC 4.1.1.15
   L-Glutamate + H+ → CO2 + GABA  (cytosol)
   Genes: LKAJBD_13765

14. L-Asparagine amidohydrolase, EC 3.5.1.1, 3.5.1.38
   H2O + L-Asparagine → NH3 + L-Aspartate  (cytosol)
   Genes: LKAJBD_09800 or LKAJBD_05410 or LKAJBD_10630

15. L-Aspartate:ammonia ligase (AMP-forming), EC 6.3.1.1, 6.3.5.4
   ATP + NH3 + L-Aspartate → PPi + AMP + 2 H+ + L-Asparagine  (cytosol)
   Genes: LKAJBD_17690

16. L-aspartate 4-carboxy-lyase (L-alanine-forming), EC 4.1.1.12
   L-Aspartate + H+ → CO2 + L-Alanine  (cytosol)
   Genes: LKAJBD_14740

17. L-Citrulline:L-aspartate ligase (AMP-forming), EC 6.3.4.5
   ATP + L-Aspartate + Citrulline → PPi + AMP + 2 H+ + L-Argininosuccinate  (cytosol)
   Genes: LKAJBD_04585

18. 2-(Nomega-L-arginino)succinate arginine-lyase (fumarate-forming), EC 4.3.2.1
   L-Argininosuccinate ⇌ L-Arginine + Fumarate  (cytosol)
   Genes: LKAJBD_04435

19. L-Aspartate ammonia-lyase, EC 3.5.1.38, 4.3.1.1
   L-Aspartate ⇌ NH3 + Fumarate  (cytosol)
   Genes: LKAJBD_09815

Genes: LKAJBD_02960, LKAJBD_10560, LKAJBD_10805, LKAJBD_10455, LKAJBD_04435, LKAJBD_17690, LKAJBD_10820, LKAJBD_16900, LKAJBD_16995, LKAJBD_08360, LKAJBD_15690, LKAJBD_10770, LKAJBD_12285, LKAJBD_10830, LKAJBD_09185, LKAJBD_13770, LKAJBD_00780, LKAJBD_10835, LKAJBD_10810, LKAJBD_03450, LKAJBD_03835, LKAJBD_04100, LKAJBD_05280, LKAJBD_10815, LKAJBD_12305, LKAJBD_13760, LKAJBD_00330, LKAJBD_04950, LKAJBD_12455, LKAJBD_14740, LKAJBD_13765, LKAJBD_04585, LKAJBD_09800, LKAJBD_05410, LKAJBD_10630, LKAJBD_09815

Subsystem: Alanine, aspartate and glutamate metabolism